reduced_model_S36 (LewisLabUCSD/iCHO3K): PENTOSE PHOSPHATE PATHWAY
Organism: an organism or community that the file does not name
32 reactions and 30 genes.

1. 5-dehydro-D-gluconate reductase (5DGLCNR), EC 1.1.1, 1.1.1.69
   NADP+ + d-gluconate <-> H+ + NADPH + 5-dehydro-d-gluconate  (cytosol)

2. GapFill-R01738
   NAD+ + d-gluconate <-> H+ + NADH + 5-dehydro-d-gluconate  (cytosol)
   Genes: Akr1b1 or Akr1b8

3. arabinose reductase (ARABR), EC 1.1.1.2, 1.1.1.21
   H+ + NADPH + l-arabinose -> NADP+ + l arabinitol c5h12o5  (cytosol)
   Genes: Akr1b8 or Akr1b1 or LOC100757262 or LOC100758120

4. L-arabinitol 4-dehydrogenase (ABTD), EC 1.1.1.12
   NAD+ + l arabinitol c5h12o5 <-> H+ + NADH + l-xylulose  (cytosol)

5. xylulose reductase (XYLUR), EC 1.1.1.10
   H+ + NADPH + l-xylulose <-> NADP+ + xylitol c5h12o5  (cytosol)
   Genes: Dcxr

6. Xylitol:NADP+ Oxidoreductase (HMR_4592)
   H+ + NADPH + aldehydo-d-xylose <-> NADP+ + xylitol c5h12o5  (cytosol)
   Genes: Akr1b1 or Akr1b8 or LOC100757262 or LOC100758120

7. xylitol dehydrogenase (D-xyulose-forming) (XYLTD_Dr)
   NAD+ + xylitol c5h12o5 <-> H+ + NADH + d-xylulose  (cytosol)

8. Gluconokinase (BiGGRxn39)
   atp c10h12n5o13p3 [cytosol] + d-gluconate [cytosol] <-> H+ [cytosol] + adp c10h12n5o10p2 [cytosol] + 6-phospho-d-gluconate [endoplasmic reticulum]
   Genes: Idnk or LOC103158792

9. phosphogluconate dehydrogenase, endoplasmic reticulum (GNDer), EC 1.1.1.351, 1.1.1.44
   6-phospho-d-gluconate + NADP+ -> co2 + NADPH + d-ribulose 5-phosphate(2-)  (endoplasmic reticulum)
   Genes: Pgd

10. D-Ribose-5-phosphate ketol-isomerase Pentose phosphate pathway EC:5.3.1.6 (r0249)
   alpha-d-ribose 5-phosphate <-> d-ribulose 5-phosphate(2-)  (endoplasmic reticulum)
   Genes: LOC100763768 or Rpia or LOC100774704

11. glucose-6-phosphate dehydrogenase, endoplasmic reticulum (G6PDH1rer)
   d-glucose 6-phosphate + NAD+ <-> H+ + 6-phospho-d-glucono-1,5-lactone + NADH  (endoplasmic reticulum)
   Genes: H6pd or G6pd

12. glucose 6-phosphate dehydrogenase, endoplasmic reticulum (G6PDH2rer)
   d-glucose 6-phosphate + NADP+ <-> H+ + 6-phospho-d-glucono-1,5-lactone + NADPH  (endoplasmic reticulum)
   Genes: H6pd or G6pd

13. 6-phosphogluconolactonase, endoplasmic reticulum (PGLer), EC 3.1.1.31
   h2o + 6-phospho-d-glucono-1,5-lactone -> H+ + 6-phospho-d-gluconate  (endoplasmic reticulum)
   Genes: H6pd

14. Glucose 6-Phosphate Dehydrogenase (G6PDH2r), EC 1.1.1.363, 1.1.1.49
   3 NADP+ + 3 d-glucose 6-phosphate -> 3 H+ + 3 NADPH + 3 6-phospho-d-glucono-1,5-lactone  (cytosol)
   Genes: G6pd

15. 6-phosphogluconolactonase (PGL), EC 3.1.1.31
   h2o + 6-phospho-d-glucono-1,5-lactone -> H+ + 6-phospho-d-gluconate  (cytosol)
   Genes: Pgls

16. GAUGE-R10221
   NAD+ + 6-phospho-d-gluconate <-> NADH + co2 + d-ribulose 5-phosphate(2-)  (cytosol)
   Genes: Pgd

17. ribulose 5-phosphate 3-epimerase (RPE), EC 5.1.3.1
   d-ribulose 5-phosphate(2-) <-> d-xylulose 5-phosphate(2-)  (cytosol)
   Genes: Rpe

18. transketolase (TKT1), EC 2.2.1.1
   alpha-d-ribose 5-phosphate + d-xylulose 5-phosphate(2-) <-> glyceraldehyde 3-phosphate + sedoheptulose 7-phosphate  (cytosol)
   Genes: Tktl1 or Tkt or Tktl2

19. transaldolase (TALA), EC 2.2.1.2
   glyceraldehyde 3-phosphate + sedoheptulose 7-phosphate <-> d-fructose 6-phosphate + d-erythrose 4-phosphate  (cytosol)
   Genes: Taldo1 or LOC100773203

20. transketolase (TKT2), EC 2.2.1.1
   d-xylulose 5-phosphate(2-) + d-erythrose 4-phosphate <-> d-fructose 6-phosphate + glyceraldehyde 3-phosphate  (cytosol)
   Genes: Tktl1 or Tkt or Tktl2

21. ribose-5-phosphate isomerase (RPI), EC 5.3.1.6
   alpha-d-ribose 5-phosphate <-> d-ribulose 5-phosphate(2-)  (cytosol)
   Genes: LOC100763768 or Rpia or LOC100774704

22. phosphogluconate dehydrogenase (GND), EC 1.1.1.351, 1.1.1.44
   NADP+ + 6-phospho-d-gluconate -> co2 + NADPH + d-ribulose 5-phosphate(2-)  (cytosol)
   Genes: Pgd

23. L-gulonate 3-dehydrogenase (GULN3D), EC 1.1.1.45
   NAD+ + l-gulonate <-> H+ + NADH + 3-dehydro-l-gulonate  (cytosol)
   Genes: Cryl1

24. dehydro-L-gulonate decarboxylase (DGULND), EC 4.1.1.34
   H+ + 3-dehydro-l-gulonate -> co2 + l-xylulose  (cytosol)

25. phosphopentomutase (PPM), EC 5.4.2, 5.4.2.2, 5.4.2.7
   alpha-d-ribose 1-phosphate <-> alpha-d-ribose 5-phosphate  (cytosol)
   Genes: Pgm1 or Pgm2

26. phosphoribosylpyrophosphate synthetase (PRPPS), EC 2.7.6.1
   atp c10h12n5o13p3 + alpha-d-ribose 5-phosphate <-> amp c10h12n5o7p + H+ + 5-phospho-alpha-d-ribose 1-diphosphate  (cytosol)
   Genes: Prps2 or LOC100759137 or Prps1 or LOC100762070

27. 2-Deoxy-D-ribose 1-phosphate 1,5-phosphomutase Pentose phosphate pathway EC:5.4.2.7 (r0570)
   2-deoxy-d-ribose 1-phosphate <-> 2-deoxy-d-ribose 5-phosphate  (cytosol)
   Genes: Pgm2

28. deoxyribose-phosphate aldolase (DRPA), EC 4.1.2.4
   2-deoxy-d-ribose 5-phosphate -> acetaldehyde + glyceraldehyde 3-phosphate  (cytosol)
   Genes: Dera

29. Ribitol:NAD+ 2-oxidoreductase Pentose and glucuronate interconversions EC:1.1.1.56 (r0796), EC 1.1.1.21
   H+ + NADH + d-ribose <-> NAD+ + ribitol  (cytosol)

30. GapFill-R01895
   NAD+ + ribitol <-> H+ + NADH + d-ribulose  (cytosol)
   Genes: Sord

31. D-ribulokinase (RBK_D)
   atp c10h12n5o13p3 + d-ribulose -> H+ + adp c10h12n5o10p2 + d-ribulose 5-phosphate(2-)  (cytosol)
   Genes: Fggy

32. Gluconokinase (RE0124C)
   atp c10h12n5o13p3 + d-gluconate -> H+ + adp c10h12n5o10p2 + 6-phospho-d-gluconate  (cytosol)
   Genes: Idnk or LOC103158792

Genes: Akr1b8, Akr1b1, LOC100757262, LOC100758120, Idnk, LOC103158792, Dera, H6pd, G6pd, Sord, Pgd, Cryl1, Pgls, Pgm1, Pgm2, Prps2, LOC100759137, Prps1, LOC100762070, LOC100763768, Rpia, LOC100774704, Fggy, Rpe, Taldo1, LOC100773203, Tktl1, Tkt, Tktl2, Dcxr